Lactobacillus farciminis strain CNCM-I-3699-R (Tjmoutinho/Lactobacillus): Pantothenate and CoA biosynthesis
Organism: Companilactobacillus farciminis
11 reactions and 6 genes.
The model file names no subsystems; reactions are grouped by the subsystem or pathway that their identifiers have in BiGG, VMH, KEGG or MetaCyc, so a group may be only a fragment of its pathway.

1. ATP:pantothenate 4'-phosphotransferase, EC 2.7.1.33
   ATP + PAN ⇌ ADP + H+ + 4-phosphopantothenate  (cytosol)
   Genes: 1612_._28_._peg_._960 or 1612_._28_._peg_._960

2. (R)-4'-Phosphopantothenate:L-cysteine ligase, EC 6.3.2.5
   CTP + L-Cysteine + 4-phosphopantothenate → PPi + CMP + 2 H+ + (R)-4'-Phosphopantothenoyl-L-cysteine  (cytosol)
   Genes: 1612_._28_._peg_._87

3. ATP:pantothenate 4'-phosphotransferase, EC 2.7.1.33
   ATP + N-Pantothenoylcysteine ⇌ ADP + H+ + (R)-4'-Phosphopantothenoyl-L-cysteine  (cytosol)
   Genes: 1612_._28_._peg_._960

4. N-[(R)-4'-Phosphopantothenoyl]-L-cysteine carboxy-lyase, EC 4.1.1.36
   H+ + (R)-4'-Phosphopantothenoyl-L-cysteine → CO2 + Phosphopantetheine  (cytosol)
   Genes: 1612_._28_._peg_._87 and 1612_._28_._peg_._87

5. ATP:pantetheine-4'-phosphate adenylyltransferase, EC 2.7.7.3
   ATP + Phosphopantetheine ⇌ PPi + Dephospho-CoA  (cytosol)
   Genes: 1612_._28_._peg_._2225

6. ATP:dephospho-CoA 3'-phosphotransferase, EC 2.7.1.24
   ATP + Dephospho-CoA → ADP + CoA + H+  (cytosol)
   Genes: 1612_._28_._peg_._1696

7. ATP:pantothenate 4'-phosphotransferase, EC 2.7.1.33, 2.7.1.34
   ATP + Pantetheine ⇌ ADP + H+ + Phosphopantetheine  (cytosol)
   Genes: 1612_._28_._peg_._960

8. [Acyl-carrier-protein] 4'-pantetheine-phosphohydrolase, EC 3.1.4.14
   2 H+ + Phosphopantetheine + apo-ACP → H2O + ACP  (cytosol)

9. (R)-4'-Phosphopantothenate:L-cysteine ligase, EC 6.3.2.5, 6.3.2.51
   ATP + L-Cysteine + 4-phosphopantothenate → PPi + AMP + 2 H+ + (R)-4'-Phosphopantothenoyl-L-cysteine  (cytosol)
   Genes: 1612_._28_._peg_._87

10. (R)-Pantoate:NADP+ 2-oxidoreductase, EC 1.1.1.169
   NADP + Pantoate ⇌ NADPH + H+ + 2-Dehydropantoate  (cytosol)
   Genes: 1612_._28_._peg_._624 or 1612_._28_._peg_._624

11. 5,10-Methylenetetrahydrofolate:3-methyl-2-oxobutanoate hydroxymethyltransferase, EC 2.1.2.11
   H2O + 3-Methyl-2-oxobutanoate + 5-10-Methylenetetrahydrofolate ⇌ Tetrahydrofolate + 2-Dehydropantoate  (cytosol)
   Genes: 1612_._28_._peg_._1805

Genes: 1612_._28_._peg_._87, 1612_._28_._peg_._1696, 1612_._28_._peg_._2225, 1612_._28_._peg_._960, 1612_._28_._peg_._624, 1612_._28_._peg_._1805